Pathway: Valine, leucine and isoleucine biosynthesis - Agarivorans sp. Z349TD_7
KEGG pathway agaz00290
Organism: Agarivorans sp. Z349TD_7 (Prokaryotes > Bacteria > other Gammaproteobacteria > Agarivorans)
Derived from the reference map by orthology, which does not show that the pathway is active here.
Only part of this genome's gene assignments is listed here.
Class: Metabolism > Amino acid metabolism

Isoleucine biosynthesis, threonine => 2-oxobutanoate => isoleucine (module M00570, complete in this genome):
1) L-Threonine => 2-Oxobutanoate. L-Threonine <=> 2-Oxobutanoate + Ammonia (R00996, EC 4.3.1.19). Catalysed by threonine dehydratase: ilvA (ACRRSZ_05240).
2) 2-Oxobutanoate => (S)-2-Aceto-2-hydroxybutanoate. Reaction R08648.
3) (S)-2-Aceto-2-hydroxybutanoate <=> (R)-3-Hydroxy-3-methyl-2-oxopentanoate (R05069, EC 1.1.1.86). Catalysed by ketol-acid reductoisomerase: ilvC (ACRRSZ_09100).
4) (R)-3-Hydroxy-3-methyl-2-oxopentanoate <=> (R)-2,3-Dihydroxy-3-methylpentanoate. (R)-2,3-Dihydroxy-3-methylpentanoate + NADP+ <=> (R)-3-Hydroxy-3-methyl-2-oxopentanoate + NADPH + H+ (R05068, EC 1.1.1.86). Catalysed by ketol-acid reductoisomerase: ilvC.
5) (R)-2,3-Dihydroxy-3-methylpentanoate => (S)-3-Methyl-2-oxopentanoic acid. Reaction R05070.
6) (S)-3-Methyl-2-oxopentanoic acid => L-Isoleucine. Reaction R02199.

Further reactions:
- (S)-2-Acetolactate <=> 3-Hydroxy-3-methyl-2-oxobutanoic acid (R05071, EC 1.1.1.86). Catalysed by ketol-acid reductoisomerase: ilvC.
- 3-Hydroxy-3-methyl-2-oxobutanoic acid <=> (R)-2,3-Dihydroxy-3-methylbutanoate. (R)-2,3-Dihydroxy-3-methylbutanoate + NADP+ <=> 3-Hydroxy-3-methyl-2-oxobutanoic acid + NADPH + H+ (R04440, EC 1.1.1.86). Catalysed by ketol-acid reductoisomerase: ilvC.

Modules complete in this genome:
- Isoleucine biosynthesis, threonine => 2-oxobutanoate => isoleucine (M00570)
